Lactobacillus ruminis DSM 20403 = NBRC 102161 (Tjmoutinho/Lactobacillus): Pentose and glucuronate interconversions
Organism: Ligilactobacillus ruminis DSM 20403 = NBRC 102161
8 reactions and 8 genes.
The model file names no subsystems; reactions are grouped by the subsystem or pathway that their identifiers have in BiGG, VMH, KEGG or MetaCyc, so a group may be only a fragment of its pathway.

1. D-xylose aldose-ketose-isomerase (rxn01044_c), EC 5.3.1.5
   Xylose <-> D-Lyxulose  (cytosol)
   Genes: 1423798_._4_._peg_._718

2. UTP:alpha-D-glucose-1-phosphate uridylyltransferase (rxn00213_c), EC 2.7.7.9
   UTP + Glucose-1-phosphate <-> PPi + UDP-glucose  (cytosol)
   Genes: 1423798_._4_._peg_._1911

3. UDP-glucose:NAD+ 6-oxidoreductase (rxn00211_c), EC 1.1.1.22
   H2O + 2 NAD + UDP-glucose <-> 2 NADH + 3 H+ + UDPglucuronate  (cytosol)
   Genes: 1423798_._4_._peg_._397

4. rxn05122 (rxn05122_c), EC 3.2.1.67
   H2O + Digalacturonate <-> 2 D-Galacturonate  (cytosol)
   Genes: 1423798_._4_._peg_._1216

5. L-ribulose-5-phosphate 3-epimerase (rxn02321_c), EC 5.-.-.-, 5.1.3.1, 5.1.3.22
   L-ribulose-5-phosphate <-> L-Xylulose 5-phosphate  (cytosol)
   Genes: 1423798_._4_._peg_._2042

6. L-Arabitol:NADP+ 1-oxidoreductase (rxn01291_c), EC 1.1.1.21
   NADP + L-Lyxitol <-> NADPH + H+ + L-Arabinose  (cytosol)
   Genes: 1423798_._4_._peg_._1832

7. L-Arabinose aldose-ketose-isomerase (rxn01292_c), EC 5.3.1.4
   L-Arabinose <-> L-Ribulose  (cytosol)
   Genes: 1423798_._4_._peg_._1123

8. L-xylulose 1-phosphate glycolaldehyde-lyase (glycerone-phosphate-forming) (rxn01308_c), EC 4.1.2.19
   L-Xylulose 1-phosphate <-> Glycerone-phosphate + Glycolaldehyde  (cytosol)
   Genes: 1423798_._4_._peg_._2060